genericHuman2 (SysBioChalmers/LiverCellMetabolismSimulation): Cholesterol metabolism
Organism: Homo sapiens
10 reactions and 13 genes.

reaction | equation | compartment | EC | gene rule | PMID
HMR_1437 | acetoacetyl-CoA + acetyl-CoA + H2O -> CoA + HMG-CoA | cytosol | 2.3.3.10 | HMGCS1 or HMGCS2 | -
HMR_1451 | (R)-5-diphosphomevalonate + ATP -> ADP + CO2 + isopentenyl-pPP + Pi | cytosol | 4.1.1.33 | MVD | -
HMR_1457 | dimethylallyl-PP + isopentenyl-pPP -> geranyl-PP + PPi | cytosol | 2.5.1.1, 2.5.1.10, 2.5.1.29 | GGPS1 or FDPS or FDPSP7 | -
HMR_1460 | geranyl-PP + isopentenyl-pPP -> farnesyl-PP + PPi | cytosol | 2.5.1.1, 2.5.1.10, 2.5.1.29 | GGPS1 or FDPS or FDPSP7 | -
HMR_1531 | H+ + NADH + O2 + provitamin D3 -> 27alpha-hydroxy-7-dehydrocholesterol + H2O + NAD+ | cytosol | 1.14.13.15 | CYP27A1 | -
HMR_1570 | H+ + NADPH + zymosterol -> cholestenol + NADP+ | cytosol | 1.3.1.72 | DHCR24 | -
HMR_1577 | HMG-CoA -> acetoacetate + acetyl-CoA | mitochondrion | 4.1.3.4 | HMGCL or HMGCLL1 | -
HMR_1576 | acetoacetate + ATP + CoA -> acetoacetyl-CoA + AMP + PPi | mitochondrion | 6.2.1.16 | AACS | -
HMR_3105 | acetoacetyl-CoA + CoA <-> 2 acetyl-CoA | compartment p | 2.3.1.9 | ACAT2 | -
HMR_4630 | 2 H+ + HMG-CoA + 2 NADPH -> (R)-mevalonate + CoA + 2 NADP+ | compartment p | 1.1.1.34 | HMGCR | -